One subsystem of AGORA2 Enterococcus faecalis SF105, a genome-scale metabolic model of Enterococcus faecalis SF105, version 2.01: 12 reactions and 18 genes.

- S-Adenosyl-L-homocysteine + H2O <=> Adenine + S-Ribosyl-L-homocysteine in the cytosol. S-adenosylhomocysteine nucleosidase reversible (EC 3.2.2.9), encoded by UM9_RS19140 and UM9_RS19140.
- S-Ribosyl-L-homocysteine => 4,5-dihydroxy-2,3-pentanedione + L-homocysteine in the cytosol. S-ribosylhomocysteine cleavage enzyme (EC 4.4.1.21), encoded by UM9_RS12775.
- L-homocysteine + L-serine => L-cystathionine + H2O in the cytosol. Cystathionine Beta-Synthase (EC 4.2.1.22), encoded by 1158658.3.1966_5.peg or 1158658.3.304_8.peg.
- L-cystathionine + H2O => 2-Oxobutanoate + L-cysteine + Ammonium in the cytosol. Cystathionine G-Lyase (EC 4.4.1.1), encoded by UM9_RS05450.
- L-cysteine + H2O => Hydrogen sulfide + Ammonium + Pyruvate in the cytosol. Cysteine Desulfhydrase (EC 4.4.1.1), encoded by UM9_RS05450 or (UM9_RS07590 or UM9_RS06880).
- O-Acetyl-L-serine + Hydrogen sulfide => Acetate + L-cysteine + H+ in the cytosol. cysteine synthase (EC 2.5.1.47), encoded by 1158658.3.1966_5.peg or 1158658.3.304_8.peg.
- O-Acetyl-L-serine + Reduced thioredoxin + thiosulfate(2-) <=> Acetate + L-cysteine + H+ + Sulfite + Oxidized thioredoxin in the cytosol. cysteine synthase (Thiosulfate) (EC 2.5.1.47), encoded by UM9_RS14380.
- L-Methionine Sulfoxide + Reduced thioredoxin <=> H2O + L-methionine + Oxidized thioredoxin in the cytosol. L-methionine-S-oxide reductase, reversible (EC 1.8.4.13, 1.8.4.14), encoded by UM9_RS14830.
- ATP + H2O + L-methionine => S-Adenosyl-L-methionine + phosphate + Diphosphate in the cytosol. Methionine Adenosyltransferase (EC 2.5.1.6), encoded by UM9_RS10410.
- L-cystathionine + H2O => L-homocysteine + Ammonium + Pyruvate in the cytosol. cystathionine b-lyase (EC 4.4.1.8), encoded by 1158658.3.595_18.peg or 1158658.3.606_18.peg.
- Acetyl-CoA + L-serine => O-Acetyl-L-serine + CoA in the cytosol. Serine acetyltransferase (EC 2.3.1.30), encoded by 1158658.3.1570_3.peg or 1158658.3.93_1.peg.
- L-serine => Ammonium + Pyruvate in the cytosol. L-Serine Ammonia-Lyase Ec:4.3.1.17, encoded by (UM9_RS04620 or UM9_RS19265) and (UM9_RS19260 or UM9_RS04615).

Subsystem: Methionine and cysteine metabolism